A KEGG organism pathway
Organism: Wolbachia endosymbiont of Drosophila yakuba (Prokaryotes > Bacteria > Alphaproteobacteria > Wolbachia)
Genes are placed on KEGG's reference pathway by orthology. The organism may not use every step.

Reaction sequence 1 (genes listed for only part of it)
1. L-Aspartate => 4-Phospho-L-aspartate. ATP + L-Aspartate <=> ADP + 4-Phospho-L-aspartate (R00480, EC 2.7.2.4). Catalysed by aspartate kinase: lysC (wYak_06500).
2. 4-Phospho-L-aspartate => L-Aspartate 4-semialdehyde. L-Aspartate 4-semialdehyde + Orthophosphate + NADP+ <=> 4-Phospho-L-aspartate + NADPH + H+ (R02291, EC 1.2.1.11). Catalysed by aspartate-semialdehyde dehydrogenase: asd (wYak_06550).
3. L-Aspartate 4-semialdehyde => (2S,4S)-4-Hydroxy-2,3,4,5-tetrahydrodipicolinate. L-Aspartate 4-semialdehyde + Pyruvate <=> (2S,4S)-4-Hydroxy-2,3,4,5-tetrahydrodipicolinate + H2O (R10147, EC 4.3.3.7). Catalysed by 4-hydroxy-tetrahydrodipicolinate synthase: dapA (wYak_05160).
4. (2S,4S)-4-Hydroxy-2,3,4,5-tetrahydrodipicolinate => 2,3,4,5-Tetrahydrodipicolinate. 2,3,4,5-Tetrahydrodipicolinate + NAD+ + H2O <=> (2S,4S)-4-Hydroxy-2,3,4,5-tetrahydrodipicolinate + NADH + H+ (R04198, EC 1.17.1.8). Catalysed by 4-hydroxy-tetrahydrodipicolinate reductase: dapB (wYak_01670). Alternatively: 2,3,4,5-Tetrahydrodipicolinate + NADP+ + H2O <=> (2S,4S)-4-Hydroxy-2,3,4,5-tetrahydrodipicolinate + NADPH + H+ (R04199, EC 1.17.1.8). Catalysed by 4-hydroxy-tetrahydrodipicolinate reductase: dapB.
5. 2,3,4,5-Tetrahydrodipicolinate => N-Succinyl-2-L-amino-6-oxoheptanedioate. Succinyl-CoA + 2,3,4,5-Tetrahydrodipicolinate + H2O <=> CoA + N-Succinyl-2-L-amino-6-oxoheptanedioate (R04365, EC 2.3.1.117). Catalysed by 2,3,4,5-tetrahydropyridine-2,6-dicarboxylate N-succinyltransferase: dapD (wYak_04580).
6. N-Succinyl-2-L-amino-6-oxoheptanedioate <=> N-Succinyl-LL-2,6-diaminoheptanedioate. N-Succinyl-LL-2,6-diaminoheptanedioate + 2-Oxoglutarate <=> N-Succinyl-2-L-amino-6-oxoheptanedioate + L-Glutamate (R04475, EC 2.6.1.17). Catalysed by acetylornithine/N-succinyldiaminopimelate aminotransferase: argD1 (wYak_10070), argD2 (wYak_11830).
7. N-Succinyl-LL-2,6-diaminoheptanedioate => LL-2,6-Diaminoheptanedioate. N-Succinyl-LL-2,6-diaminoheptanedioate + H2O <=> Succinate + LL-2,6-Diaminoheptanedioate (R02734, EC 3.5.1.18). Catalysed by succinyl-diaminopimelate desuccinylase: dapE (wYak_05250).
8. LL-2,6-Diaminoheptanedioate <=> meso-2,6-Diaminoheptanedioate (R02735, EC 5.1.1.7). Catalysed by diaminopimelate epimerase: dapF (wYak_08800).
9. meso-2,6-Diaminoheptanedioate => L-Lysine. Reaction R00451. No gene is listed for this step.

Further reactions
  meso-2,6-Diaminoheptanedioate => UDP-N-acetylmuramoyl-L-alanyl-gamma-D-glutamyl-meso-2,6-diaminopimelate. ATP + UDP-N-acetylmuramoyl-L-alanyl-D-glutamate + meso-2,6-Diaminoheptanedioate <=> ADP + Orthophosphate + UDP-N-acetylmuramoyl-L-alanyl-gamma-D-glutamyl-meso-2,6-diaminopimelate (R02788, EC 6.3.2.13). Catalysed by UDP-N-acetylmuramoyl-L-alanyl-D-glutamate--2,6-diaminopimelate ligase: murE (wYak_06760).
  UDP-N-acetylmuramoyl-L-alanyl-gamma-D-glutamyl-meso-2,6-diaminopimelate => UDP-N-acetylmuramoyl-L-alanyl-D-glutamyl-6-carboxy-L-lysyl-D-alanyl-D-alanine. ATP + UDP-N-acetylmuramoyl-L-alanyl-gamma-D-glutamyl-meso-2,6-diaminopimelate + D-Alanyl-D-alanine <=> ADP + Orthophosphate + UDP-N-acetylmuramoyl-L-alanyl-D-glutamyl-6-carboxy-L-lysyl-D-alanyl-D-alanine (R04617, EC 6.3.2.10). Catalysed by UDP-N-acetylmuramoyl-tripeptide--D-alanyl-D-alanine ligase: murF (wYak_08150).

This pathway is Lysine biosynthesis - Wolbachia endosymbiont of Drosophila yakuba.
KEGG pathway wey00300
Class: Metabolism > Amino acid metabolism
